Pathway: Nucleotide metabolism - Candidatus Minimicrobia vallesae
KEGG pathway mvl01232
Organism: Candidatus Minimicrobia vallesae (Prokaryotes > Bacteria > Bacteria incertae sedis > Minimicrobia)
Projected from a reference pathway through KEGG orthologs, so not all of it need apply to this organism.
Only part of this genome's gene assignments is listed here.
Class: Pathway map

Reactions:
- dTMP => dTDP. ATP + dTMP <=> ADP + dTDP (R02094, EC 2.7.4.9). Catalysed by dTMP kinase: tmk (KOY49_02660).
- Adenosine => Inosine. Adenosine + H2O <=> Inosine + Ammonia (R01560, EC 3.5.4.4). Catalysed by purine-nucleoside/S-methyl-5'-thioadenosine phosphorylase / adenosine deaminase: KOY49_03670.
- Inosine <=> Hypoxanthine. Inosine + Orthophosphate <=> Hypoxanthine + alpha-D-Ribose 1-phosphate (R01863, EC 2.4.2.1). Catalysed by purine-nucleoside/S-methyl-5'-thioadenosine phosphorylase / adenosine deaminase: KOY49_03670.
- Guanosine <=> Guanine. Guanosine + Orthophosphate <=> Guanine + alpha-D-Ribose 1-phosphate (R02147, EC 2.4.2.1). Catalysed by purine-nucleoside/S-methyl-5'-thioadenosine phosphorylase / adenosine deaminase: KOY49_03670.
- Hypoxanthine => IMP. IMP + Diphosphate <=> Hypoxanthine + 5-Phospho-alpha-D-ribose 1-diphosphate (R01132, EC 2.4.2.8). Catalysed by hypoxanthine phosphoribosyltransferase: hpt (KOY49_01360).
- Guanine => GMP. GMP + Diphosphate <=> Guanine + 5-Phospho-alpha-D-ribose 1-diphosphate (R01229, EC 2.4.2.8). Catalysed by hypoxanthine phosphoribosyltransferase: hpt.
- dUMP => dUDP. ATP + dUMP <=> ADP + dUDP (R02098, EC 2.7.4.9). Catalysed by dTMP kinase: tmk.
- Adenosine <=> Adenine. Adenosine + Orthophosphate <=> Adenine + alpha-D-Ribose 1-phosphate (R01561, EC 2.4.2.1). Catalysed by purine-nucleoside/S-methyl-5'-thioadenosine phosphorylase / adenosine deaminase: KOY49_03670.
- Xanthine => Xanthosine 5'-phosphate. Xanthosine 5'-phosphate + Diphosphate <=> Xanthine + 5-Phospho-alpha-D-ribose 1-diphosphate (R02142, EC 2.4.2.8). Catalysed by hypoxanthine phosphoribosyltransferase: hpt.
